One carbon pool by folate in Anaerocolumna jejuensis
Subsystem of 259063.0 (lanl/friendlyNets), a genome-scale metabolic model of Anaerocolumna jejuensis. It holds 10 reactions and 9 genes.
The model file names no subsystems; reactions are grouped by the subsystem or pathway that their identifiers have in BiGG, VMH, KEGG or MetaCyc, so a group may be only a fragment of its pathway.

1. 5-methyltetrahydrofolate:NADP+ oxidoreductase, EC 1.5.1.20
   5-Methyltetrahydrofolate + NADP <=> 5-10-Methylenetetrahydrofolate + NADPH + H+  (cytosol)
   Genes: SHK98149.1

2. 5,10-methylenetetrahydrofolate:NADP+ oxidoreductase, EC 1.5.1.5
   NADP + 5-10-Methylenetetrahydrofolate <=> 5-10-Methenyltetrahydrofolate + NADPH  (cytosol)
   Genes: SHJ96865.1 or SHJ54113.1

3. 5,10-Methenyltetrahydrofolate 5-hydrolase(decyclizing), EC 3.5.4.9
   H2O + 5-10-Methenyltetrahydrofolate <=> H+ + 10-Formyltetrahydrofolate  (cytosol)
   Genes: SHJ96865.1 or SHJ54113.1

4. 5-Formiminotetrahydrofolate ammonia-lyase (cyclizing), EC 4.3.1.4
   NH3 + 5-10-Methenyltetrahydrofolate => 5-Formiminotetrahydrofolate + 2 H+  (cytosol)
   Genes: SHJ96893.1

5. rxn03005, EC 2.1.2.2
   N-Formyl-GAR + 2 H+ + Tetrahydrofolate <=> GAR + H2O + 5-10-Methenyltetrahydrofolate  (cytosol)
   Genes: SHK27938.1

6. S-Aminomethyldihydrolipoylprotein:(6S)-tetrahydrofolate aminomethyltransferase (ammonia-forming), EC 2.1.2.10
   H2O + 5-10-Methenyltetrahydrofolate <=> H+ + 5-Formyltetrahydrofolate  (cytosol)
   Genes: SHL00753.1

7. 5-Formyltetrahydrofolate cyclo-ligase (ADP-forming), EC 6.3.3.2
   5-Formyltetrahydrofolate + ATP => ADP + Phosphate + 5-10-Methenyltetrahydrofolate  (cytosol)
   Genes: SHJ97735.1

8. Formate:tetrahydrofolate ligase (ADP-forming), EC 6.3.4.3
   ATP + Formate + Tetrahydrofolate => ADP + Phosphate + 10-Formyltetrahydrofolate  (cytosol)
   Genes: SHJ54763.1

9. 5,6,7,8-Tetrahydrofolate:NADP+ oxidoreductase, EC 1.5.1.3
   NADP + Tetrahydrofolate <=> NADPH + H+ + Dihydrofolate  (cytosol)
   Genes: SHK62990.1

10. Dihydrofolate:NADP+ oxidoreductase, EC 1.5.1.3
   Dihydrofolate + NADP <=> Folate + NADPH + H+  (cytosol)
   Genes: SHK62990.1

Genes: SHK98149.1, SHJ96865.1, SHJ54113.1, SHJ96893.1, SHJ97735.1, SHJ54763.1, SHK27938.1, SHL00753.1, SHK62990.1